C_beijerinckii_791 (DriesClose/Validation-PaRMMoSaHN): ursodeoxycholate biosynthesis (bacteria)
Organism: an organism or community that the file does not name
4 reactions and 1 gene.

reaction | equation | compartment | EC | gene rule | PMID
3alpha,7alpha,12alpha-Trihydroxy-5beta-cholanate:NAD+ 7-oxidoreductase | NAD + Cholate => H+ + NADH + 3alpha,12alpha-Dihydroxy-7-oxo-5beta-cholanate | cytosol | 1.1.1.159 | HFBJIN_17465 | -
chenodeoxycholate dehydrogenase chenodeoxycholate dehydrogenase | NAD + Chenodiol => H+ + NADH + (3alpha,5beta)-3-hydroxy-7-oxocholan-24-oate | cytosol | 1.1.1.159 | HFBJIN_17465 | -
7-alpha hydroxysteroid dehydrogenase, NAD+ dependent, cholate specific | NAD [cytosol] + Cholate [extracellular space] => H+ [cytosol] + NADH [cytosol] + 3alpha,12alpha-Dihydroxy-7-oxo-5beta-cholanate [extracellular space] | several | 1.1.1.159 | HFBJIN_17465 | -
7-alpha hydroxysteroid dehydrogenase, NAD+ dependent | NAD [cytosol] + Chenodiol [extracellular space] => H+ [cytosol] + NADH [cytosol] + (3alpha,5beta)-3-hydroxy-7-oxocholan-24-oate [extracellular space] | several | 1.1.1.159 | HFBJIN_17465 | -